Carnobacterium_maltaromaticum_A40_bc84_testmultiplegenomes (TheMEMOLab/SalmonMicrobialGenomeAtlas_SMGA): Aminosugar metabolism
Organism: Carnobacterium maltaromaticum
12 reactions and 23 genes.

- N-acetyl-D-glucosamine 6-phosphate(2-) + Water → Acetate + D-Glucosamine 6-phosphate in the cytosol. N-Acetylglucosamine-6-Phosphate Deacetylase (EC 3.5.1.25), encoded by (Carnobacterium_maltaromaticum_A40_bc84__testmultiplegenomes.RAST.CDS.473 or Carnobacterium_maltaromaticum_A40_bc84__testmultiplegenomes.RAST.CDS.3054 or Carnobacterium_maltaromaticum_A40_bc84__testmultiplegenomes.RAST.CDS.474) or (Carnobacterium_maltaromaticum_A40_bc84__testmultiplegenomes.RAST.CDS.2745 or Carnobacterium_maltaromaticum_A40_bc84__testmultiplegenomes.RAST.CDS.2744).
- D-Glucosamine 6-phosphate + Water → D-Fructose 6-phosphate + Ammonium in the cytosol. Glucosamine-6-Phosphate Deaminase (EC 3.5.99.6), encoded by Carnobacterium_maltaromaticum_A40_bc84__testmultiplegenomes.RAST.CDS.3053.
- D-Fructose 6-phosphate + L-glutamine → D-Glucosamine 6-phosphate + L-glutamate in the cytosol. Glutamine-Fructose-6-Phosphate Transaminase (EC 2.6.1.16), encoded by Carnobacterium_maltaromaticum_A40_bc84__testmultiplegenomes.RAST.CDS.752 or Carnobacterium_maltaromaticum_A40_bc84__testmultiplegenomes.RAST.CDS.751 or Carnobacterium_maltaromaticum_A40_bc84__testmultiplegenomes.RAST.CDS.750 or Carnobacterium_maltaromaticum_A40_bc84__testmultiplegenomes.RAST.CDS.749.
- N-Acetyl-D-galactosamine 6-phosphate + Water → Acetate + D-galactosamine-6-phosphate in the cytosol. N-acetylgalactosamine-6-phosphate amidohydrolase, encoded by (Carnobacterium_maltaromaticum_A40_bc84__testmultiplegenomes.RAST.CDS.473 or Carnobacterium_maltaromaticum_A40_bc84__testmultiplegenomes.RAST.CDS.3054 or Carnobacterium_maltaromaticum_A40_bc84__testmultiplegenomes.RAST.CDS.474) or (Carnobacterium_maltaromaticum_A40_bc84__testmultiplegenomes.RAST.CDS.2745 or Carnobacterium_maltaromaticum_A40_bc84__testmultiplegenomes.RAST.CDS.2744).
- N-Acetyl-D-glucosamine 1-phosphate + proton + UTP → Diphosphate + UDP-N-acetyl-alpha-D-glucosamine(2-) in the cytosol. UDP-N-Acetylglucosamine Diphosphorylase (EC 2.7.7.23), encoded by (Carnobacterium_maltaromaticum_A40_bc84__testmultiplegenomes.RAST.CDS.545 or Carnobacterium_maltaromaticum_A40_bc84__testmultiplegenomes.RAST.CDS.544) and (Carnobacterium_maltaromaticum_A40_bc84__testmultiplegenomes.RAST.CDS.544 or Carnobacterium_maltaromaticum_A40_bc84__testmultiplegenomes.RAST.CDS.545).
- UDP-N-acetyl-alpha-D-glucosamine(2-) ⇌ UDP-N-acetyl-D-mannosamine in the cytosol. UDP-N-acetylglucosamine 2-epimerase (EC 5.1.3.14), encoded by Carnobacterium_maltaromaticum_A40_bc84__testmultiplegenomes.RAST.CDS.2816 or Carnobacterium_maltaromaticum_A40_bc84__testmultiplegenomes.RAST.CDS.51.
- UDP-N-acetyl-D-mannosamine + Undecaprenyl diphospho N-acetyl-glucosamine ⇌ N-Acetyl-beta-D-mannosaminyl-1,4-N-acetyl-D- glucosaminyldiphosphoundecaprenol + proton + UDP in the cytosol. beta-1,4-N-acetylmannosaminyltransferase, encoded by Carnobacterium_maltaromaticum_A40_bc84__testmultiplegenomes.RAST.CDS.21.
- Water + UDP-N-acetyl-alpha-D-glucosamine(2-) ⇌ N-acetyl-D-mannosamine + proton + UDP in the cytosol. UDP-N-acetyl-D-glucosamine 2-epimerase (Hydrolysis) (EC 3.2.1.183, 5.1.3.14, 5.1.3.7), encoded by Carnobacterium_maltaromaticum_A40_bc84__testmultiplegenomes.RAST.CDS.2816 or Carnobacterium_maltaromaticum_A40_bc84__testmultiplegenomes.RAST.CDS.51.
- N-acetyl-D-mannosamine + ATP → N-acetyl-D-mannosamine 6-phosphate(2-) + ADP + proton in the cytosol. N-Acetyl-D-Mannosamine Kinase (EC 2.7.1.60), encoded by Carnobacterium_maltaromaticum_A40_bc84__testmultiplegenomes.RAST.CDS.3381 or Carnobacterium_maltaromaticum_A40_bc84__testmultiplegenomes.RAST.CDS.3380.
- (R)-3-Hydroxytetradecanoyl-[acyl-carrier protein] + UDP-N-acetyl-alpha-D-glucosamine(2-) ⇌ acyl carrier protein + UDP-3-O-(3-hydroxytetradecanoyl)-N-acetylglucosamine in the cytosol. UDP-N-acetylglucosamine acyltransferase (EC 2.3.1.129), encoded by Carnobacterium_maltaromaticum_A40_bc84__testmultiplegenomes.RAST.CDS.2314 or Carnobacterium_maltaromaticum_A40_bc84__testmultiplegenomes.RAST.CDS.1703.
- Phosphoenolpyruvate + UDP-N-acetyl-alpha-D-glucosamine(2-) ⇌ hydrogenphosphate + UDP-N-acetyl-3-O-(1-carboxyvinyl)-D-glucosamine in the cytosol. UDP-N-acetylglucosamine 1-carboxyvinyltransferase (EC 2.5.1.7), encoded by Carnobacterium_maltaromaticum_A40_bc84__testmultiplegenomes.RAST.CDS.3185 or Carnobacterium_maltaromaticum_A40_bc84__testmultiplegenomes.RAST.CDS.949 or Carnobacterium_maltaromaticum_A40_bc84__testmultiplegenomes.RAST.CDS.948.
- UDP-D-galactose(2-) → UDP-D-galacto-1,4-furanose in the cytosol. UDPgalactopyranose mutase (EC 5.4.99.9), encoded by Carnobacterium_maltaromaticum_A40_bc84__testmultiplegenomes.RAST.CDS.3858.

Genes: Carnobacterium_maltaromaticum_A40_bc84__testmultiplegenomes.RAST.CDS.473, Carnobacterium_maltaromaticum_A40_bc84__testmultiplegenomes.RAST.CDS.3054, Carnobacterium_maltaromaticum_A40_bc84__testmultiplegenomes.RAST.CDS.474, Carnobacterium_maltaromaticum_A40_bc84__testmultiplegenomes.RAST.CDS.2745, Carnobacterium_maltaromaticum_A40_bc84__testmultiplegenomes.RAST.CDS.2744, Carnobacterium_maltaromaticum_A40_bc84__testmultiplegenomes.RAST.CDS.3381, Carnobacterium_maltaromaticum_A40_bc84__testmultiplegenomes.RAST.CDS.3380, Carnobacterium_maltaromaticum_A40_bc84__testmultiplegenomes.RAST.CDS.3053, Carnobacterium_maltaromaticum_A40_bc84__testmultiplegenomes.RAST.CDS.752, Carnobacterium_maltaromaticum_A40_bc84__testmultiplegenomes.RAST.CDS.751, Carnobacterium_maltaromaticum_A40_bc84__testmultiplegenomes.RAST.CDS.750, Carnobacterium_maltaromaticum_A40_bc84__testmultiplegenomes.RAST.CDS.749, Carnobacterium_maltaromaticum_A40_bc84__testmultiplegenomes.RAST.CDS.21, Carnobacterium_maltaromaticum_A40_bc84__testmultiplegenomes.RAST.CDS.2816, Carnobacterium_maltaromaticum_A40_bc84__testmultiplegenomes.RAST.CDS.51, Carnobacterium_maltaromaticum_A40_bc84__testmultiplegenomes.RAST.CDS.2314, Carnobacterium_maltaromaticum_A40_bc84__testmultiplegenomes.RAST.CDS.1703, Carnobacterium_maltaromaticum_A40_bc84__testmultiplegenomes.RAST.CDS.3185, Carnobacterium_maltaromaticum_A40_bc84__testmultiplegenomes.RAST.CDS.949, Carnobacterium_maltaromaticum_A40_bc84__testmultiplegenomes.RAST.CDS.948, Carnobacterium_maltaromaticum_A40_bc84__testmultiplegenomes.RAST.CDS.545, Carnobacterium_maltaromaticum_A40_bc84__testmultiplegenomes.RAST.CDS.544, Carnobacterium_maltaromaticum_A40_bc84__testmultiplegenomes.RAST.CDS.3858